Transport in Saccharomyces cerevisiae S288C (part 20 of 50)
Subsystem of modelSCE_Humantransferin (edkerk/pcSecYeastSpecies), a genome-scale metabolic model of Saccharomyces cerevisiae S288C. It holds 9745 reactions and 290 genes.
The model file names no subsystems; reactions are grouped by the subsystem or pathway that their identifiers have in BiGG, VMH, KEGG or MetaCyc, so a group may be only a fragment of its pathway.

reaction | equation | compartment | EC | gene rule | PMID
YDR093W_COPII_ERGL_sec_Ypt1p_Uso1p_bug1p_Bet3p_Bet5p_Trs20p_Trs23p_Trs31p_Trs33p_complex: YDR093W_COPII_common_ERGLA_Ypt1p_Uso1p_bug1p_Bet3p_Bet5p_Trs20p_Trs23p_Trs31p_Trs33p COPII fusion | H2O [cytoplasm] + GTP [cytoplasm] + YDR093W_COP_coated [cytoplasm] => H+ [cytoplasm] + phosphate [cytoplasm] + GDP [cytoplasm] + YDR093W [Golgi] | several | - | - | -
YDR093W_LDSV_sec_Arf1p_Sec3p_Sec5p_Sec6p_Sec8p_Sec10p_Sec15p_Exo70p_Exo84p_Sec4p_Chc1p_Clc1p_complex: YDR093W mature LDSV Arf1p Sec3p Sec5p Sec6p Sec8p Sec10p Sec15p Exo70p Exo84p Sec4p Chc1p Clc1p | H2O [cytoplasm] + GTP [cytoplasm] + YDR093W_mature [Golgi] => H+ [cytoplasm] + phosphate [cytoplasm] + GDP [cytoplasm] + YDR093W_folding [cell envelope] | several | - | - | -
r_4457_fwd_complex_formation | YDR093W_folding [cell envelope] => r_4457_fwd_complex [cytoplasm] | several | - | - | -
r_4457_rvs_complex_formation | YDR093W_folding [cell envelope] => r_4457_rvs_complex [cytoplasm] | several | - | - | -
YDR098C_importing_n: Importing YDR098C into n | YDR098C_peptide [cytoplasm] => YDR098C_peptide [nucleus] | several | - | - | -
YDR098C_subunit_export_n: export YDR098C subunit from n | YDR098C_subunit [nucleus] => YDR098C_subunit [cytoplasm] | several | - | - | -
YDR105C_co_translation_TC_sec_SPC_complex: YDR105C Signal peptidase | H2O [cytoplasm] + YDR105C_translocate_3 [cytoplasm] => YDR105C [endoplasmic reticulum] + YDR105C_sp [endoplasmic reticulum] | several | - | - | -
YDR105C_export_sp_to_c: YDR105C_export sp to cytosol | YDR105C_sp [endoplasmic reticulum] => YDR105C_sp [cytoplasm] | several | - | - | -
YDR105C_ERADL_sec_Sbh1p_Sss1p_Ssh1p_Cdc48p_Ubx2p_Ufd1p_Npl4p_complex: YDR105C_Survaliancecplx formation of misfoled protein_Yos9p_Hrd1p_Hrd3p | 8 Ubiquitin_for_Transfer [cytoplasm] + YDR105C_misf_G5 [endoplasmic reticulum] => 8 Ubiquitin [cytoplasm] + YDR105C_misf_G6 [cytoplasm] | several | - | - | -
YDR105C_COPII_ERGL_sec_Sec13p_Sec31p_Sec16p_Sed4p_Sec5p_Sec17p_complex: YDR105C_COPII_common_ERGLA_Sec12p_Sar1p_Sec23p_Sec24p_Erv29p COPII formation | YDR105C_COP_coated [endoplasmic reticulum] => YDR105C_COP_coated [cytoplasm] | several | - | - | -
YDR105C_COPII_ERGL_sec_Ypt1p_Uso1p_bug1p_Bet3p_Bet5p_Trs20p_Trs23p_Trs31p_Trs33p_complex: YDR105C_COPII_common_ERGLA_Ypt1p_Uso1p_bug1p_Bet3p_Bet5p_Trs20p_Trs23p_Trs31p_Trs33p COPII fusion | H2O [cytoplasm] + GTP [cytoplasm] + YDR105C_COP_coated [cytoplasm] => H+ [cytoplasm] + phosphate [cytoplasm] + GDP [cytoplasm] + YDR105C [Golgi] | several | - | - | -
YDR105C_CPYI_sec_Gga1p_Gga2p_Arf1p_Apl4p_Apl2p_Apm1p_Aps1p_Chc1p_Clc1p_Pep12p_Vps45p_Vps5p_Swa2p_complex: YDR105C mature CPYI Gga1p Gga2p Arf1p Apl4p Apl2p Apm1p Aps1p Chc1p Clc1p Pep12p Vps45p Vps5p Swa2p | 4 H2O [cytoplasm] + 4 GTP [cytoplasm] + YDR105C_mature [Golgi] => 4 H+ [cytoplasm] + 4 phosphate [cytoplasm] + 4 GDP [cytoplasm] + YDR105C_mature_CPY_G1 [vacuole] | several | - | - | -
YDR105C_CPYII_sec_Vps4p_Vps27p_Apl6p_Aps3p_Apm3p_Apl5p_Vam3p_complex: YDR105C mature CPYII Vps4p Vps27p Apl6p Aps3p Apm3p Apl5p Vam3p | H2O [cytoplasm] + ATP [cytoplasm] + YDR105C_mature_CPY_G1 [vacuole] => H+ [cytoplasm] + phosphate [cytoplasm] + ADP [cytoplasm] + YDR105C_folding [vacuole] | several | - | - | -
r_1217_6_fwd_complex_formation | YDR105C_folding [vacuole] => r_1217_6_fwd_complex [cytoplasm] | several | - | - | -
r_1217_6_rvs_complex_formation | YDR105C_folding [vacuole] => r_1217_6_rvs_complex [cytoplasm] | several | - | - | -
YDR135C_Post_translation_PSTA_sec_BIP_NEFS_complex | 38 H2O [cytoplasm] + 38 ATP [cytoplasm] + YDR135C_translocate_3 [cytoplasm] => 38 H+ [cytoplasm] + 38 phosphate [cytoplasm] + 38 ADP [cytoplasm] + YDR135C [endoplasmic reticulum] | several | - | - | -
YDR135C_ERADL_sec_Sbh1p_Sss1p_Ssh1p_Cdc48p_Ubx2p_Ufd1p_Npl4p_complex: YDR135C_Survaliancecplx formation of misfoled protein_Yos9p_Hrd1p_Hrd3p | 8 Ubiquitin_for_Transfer [cytoplasm] + YDR135C_misf_G5 [endoplasmic reticulum] => 8 Ubiquitin [cytoplasm] + YDR135C_misf_G6 [cytoplasm] | several | - | - | -
YDR135C_COPII_ERGL_sec_Sec13p_Sec31p_Sec16p_Sed4p_Sec5p_Sec17p_complex: YDR135C_COPII_common_ERGLA_Sec12p_Sar1p_Sec23p_Sec24p_Erv29p COPII formation | YDR135C_COP_coated [endoplasmic reticulum] => YDR135C_COP_coated [cytoplasm] | several | - | - | -
YDR135C_COPII_ERGL_sec_Ypt1p_Uso1p_bug1p_Bet3p_Bet5p_Trs20p_Trs23p_Trs31p_Trs33p_complex: YDR135C_COPII_common_ERGLA_Ypt1p_Uso1p_bug1p_Bet3p_Bet5p_Trs20p_Trs23p_Trs31p_Trs33p COPII fusion | H2O [cytoplasm] + GTP [cytoplasm] + YDR135C_COP_coated [cytoplasm] => H+ [cytoplasm] + phosphate [cytoplasm] + GDP [cytoplasm] + YDR135C [Golgi] | several | - | - | -
YDR135C_ALPtransport_sec_Apl6p_Aps3p_Apm3p_Apl5p_Vam3p_Clc1p_Chc1p_Arf1p_Swa2p_Vps1p_complex: YDR135C_mature_Direct vacuol transit pathway_Apl6p_Aps3p_Apm3p_Apl5p_Vam3p_Clc1p_Chc1p_Arf1p_Swa2p_Vps1p | 4 H2O [cytoplasm] + 4 GTP [cytoplasm] + YDR135C_mature [Golgi] => 4 H+ [cytoplasm] + 4 phosphate [cytoplasm] + 4 GDP [cytoplasm] + YDR135C_folding [vacuolar membrane] | several | - | - | -
r_0964_complex_formation | YDR135C_folding [vacuolar membrane] => r_0964_complex [cytoplasm] | several | - | - | -
r_1168_1_fwd_complex_formation | YDR135C_folding [vacuolar membrane] => r_1168_1_fwd_complex [cytoplasm] | several | - | - | -
r_1168_1_rvs_complex_formation | YDR135C_folding [vacuolar membrane] => r_1168_1_rvs_complex [cytoplasm] | several | - | - | -
YDR148C_importing_m: Importing YDR148C into m | YDR148C_peptide [cytoplasm] => YDR148C_peptide [mitochondrion] | several | - | - | -
YDR148C_subunit_export_m: export YDR148C subunit from m | YDR148C_subunit [mitochondrion] => YDR148C_subunit [cytoplasm] | several | - | - | -
YDR173C_importing_n: Importing YDR173C into n | YDR173C_peptide [cytoplasm] => YDR173C_peptide [nucleus] | several | - | - | -
YDR173C_subunit_export_n: export YDR173C subunit from n | YDR173C_subunit [nucleus] => YDR173C_subunit [cytoplasm] | several | - | - | -
YDR178W_importing_m: Importing YDR178W into m | YDR178W_peptide [cytoplasm] => YDR178W_peptide [mitochondrion] | several | - | - | -
YDR178W_subunit_export_m: export YDR178W subunit from m | YDR178W_subunit [mitochondrion] => YDR178W_subunit [cytoplasm] | several | - | - | -
YDR191W_importing_n: Importing YDR191W into n | YDR191W_peptide [cytoplasm] => YDR191W_peptide [nucleus] | several | - | - | -
YDR191W_subunit_export_n: export YDR191W subunit from n | YDR191W_subunit [nucleus] => YDR191W_subunit [cytoplasm] | several | - | - | -
YDR196C_Post_translation_PSTA_sec_BIP_NEFS_complex | 6 H2O [cytoplasm] + 6 ATP [cytoplasm] + YDR196C_translocate_3 [cytoplasm] => 6 H+ [cytoplasm] + 6 phosphate [cytoplasm] + 6 ADP [cytoplasm] + YDR196C [endoplasmic reticulum] | several | - | - | -
YDR196C_ERADL_sec_Sbh1p_Sss1p_Ssh1p_Cdc48p_Ubx2p_Ufd1p_Npl4p_complex: YDR196C_Survaliancecplx formation of misfoled protein_Yos9p_Hrd1p_Hrd3p | 8 Ubiquitin_for_Transfer [cytoplasm] + YDR196C_misf_G5 [endoplasmic reticulum] => 8 Ubiquitin [cytoplasm] + YDR196C_misf_G6 [cytoplasm] | several | - | - | -
YDR196C_COPII_ERGL_sec_Sec13p_Sec31p_Sec16p_Sed4p_Sec5p_Sec17p_complex: YDR196C_COPII_common_ERGLA_Sec12p_Sar1p_Sec23p_Sec24p_Erv29p COPII formation | YDR196C_COP_coated [endoplasmic reticulum] => YDR196C_COP_coated [cytoplasm] | several | - | - | -
YDR196C_COPII_ERGL_sec_Ypt1p_Uso1p_bug1p_Bet3p_Bet5p_Trs20p_Trs23p_Trs31p_Trs33p_complex: YDR196C_COPII_common_ERGLA_Ypt1p_Uso1p_bug1p_Bet3p_Bet5p_Trs20p_Trs23p_Trs31p_Trs33p COPII fusion | H2O [cytoplasm] + GTP [cytoplasm] + YDR196C_COP_coated [cytoplasm] => H+ [cytoplasm] + phosphate [cytoplasm] + GDP [cytoplasm] + YDR196C [Golgi] | several | - | - | -
YDR196C_GLER_COPI_formation_sec_Arf1p_Gea1p_Gea2p_Rer1p_Erd2p_Cop1p_Sec26p_Sec27p_Sec21p_Ret2p_Sec28p_Ret3p_complex: YDR196C mature GLER COPI formation Arf1p Gea1p Gea2p Rer1p Erd2p Cop1p Sec26p Sec27p Sec21p Ret2p Sec28p Ret3p | 2 H2O [cytoplasm] + 2 GTP [cytoplasm] + YDR196C_mature [Golgi] => 2 H+ [cytoplasm] + 2 phosphate [cytoplasm] + 2 GDP [cytoplasm] + YDR196C_mature_COPI_G1 [cytoplasm] | several | - | - | -
YDR196C_GLER_COPI_uncoating_and_fission_sec_Rer1p_Ret2p_Cop1p_Sec27p_Sec21p_Bet1p_complex: YDR196C mature GLER COPI uncoating and fission Rer1p Ret2p Cop1p Sec27p Sec21p Bet1p | YDR196C_mature_COPI_G1 [cytoplasm] => YDR196C_mature [endoplasmic reticulum] | several | - | - | -
YDR204W_importing_m: Importing YDR204W into m | YDR204W_peptide [cytoplasm] => YDR204W_peptide [mitochondrion] | several | - | - | -
YDR204W_subunit_export_m: export YDR204W subunit from m | YDR204W_subunit [mitochondrion] => YDR204W_subunit [cytoplasm] | several | - | - | -
YDR208W_importing_n: Importing YDR208W into n | YDR208W_peptide [cytoplasm] => YDR208W_peptide [nucleus] | several | - | - | -
YDR208W_subunit_export_n: export YDR208W subunit from n | YDR208W_subunit [nucleus] => YDR208W_subunit [cytoplasm] | several | - | - | -
YDR231C_importing_m: Importing YDR231C into m | YDR231C_peptide [cytoplasm] => YDR231C_peptide [mitochondrion] | several | - | - | -
YDR231C_subunit_export_m: export YDR231C subunit from m | YDR231C_subunit [mitochondrion] => YDR231C_subunit [cytoplasm] | several | - | - | -
YDR232W_importing_m: Importing YDR232W into m | YDR232W_peptide [cytoplasm] => YDR232W_peptide [mitochondrion] | several | - | - | -
YDR232W_subunit_export_m: export YDR232W subunit from m | YDR232W_subunit [mitochondrion] => YDR232W_subunit [cytoplasm] | several | - | - | -
YDR234W_importing_m: Importing YDR234W into m | YDR234W_peptide [cytoplasm] => YDR234W_peptide [mitochondrion] | several | - | - | -
YDR234W_subunit_export_m: export YDR234W subunit from m | YDR234W_subunit [mitochondrion] => YDR234W_subunit [cytoplasm] | several | - | - | -
YDR236C_importing_m: Importing YDR236C into m | YDR236C_peptide [cytoplasm] => YDR236C_peptide [mitochondrion] | several | - | - | -
YDR236C_subunit_export_m: export YDR236C subunit from m | YDR236C_subunit [mitochondrion] => YDR236C_subunit [cytoplasm] | several | - | - | -
YDR256C_importing_m: Importing YDR256C into m | YDR256C_peptide [cytoplasm] => YDR256C_peptide [mitochondrion] | several | - | - | -
YDR256C_subunit_export_m: export YDR256C subunit from m | YDR256C_subunit [mitochondrion] => YDR256C_subunit [cytoplasm] | several | - | - | -
YDR261C_co_translation_TC_sec_SPC_complex: YDR261C Signal peptidase | H2O [cytoplasm] + YDR261C_translocate_3 [cytoplasm] => YDR261C [endoplasmic reticulum] + YDR261C_sp [endoplasmic reticulum] | several | - | - | -
YDR261C_export_sp_to_c: YDR261C_export sp to cytosol | YDR261C_sp [endoplasmic reticulum] => YDR261C_sp [cytoplasm] | several | - | - | -
YDR261C_ERADL_sec_Sbh1p_Sss1p_Ssh1p_Cdc48p_Ubx2p_Ufd1p_Npl4p_complex: YDR261C_M9_Survaliancecplx formation of misfoled protein_Yos9p_Hrd1p_Hrd3p | 8 Ubiquitin_for_Transfer [cytoplasm] + YDR261C_M9_misf_G5 [endoplasmic reticulum] => 8 Ubiquitin [cytoplasm] + YDR261C_M9_misf_G6 [cytoplasm] | several | - | - | -
YDR261C_ERAD7A_sec_Dsk2p_Rad23p_Png1p_Uba1p_complex: YDR261C M9 ERAD sec Dsk2p Rad23p Png1p Uba1p complex | YDR261C_M9_misf_G6 [cytoplasm] => 30 N-acetyl-alpha-D-glucosamine 1-phosphate [cytoplasm] + 105 D-mannose [endoplasmic reticulum] + YDR261C_misfolding [cytoplasm] | several | - | - | -
YDR261C_COPII_ERGL_sec_Sec13p_Sec31p_Sec16p_Sed4p_Sec5p_Sec17p_complex: YDR261C_M8_COPII_common_ERGLA_Sec12p_Sar1p_Sec23p_Sec24p_Erv29p COPII formation | YDR261C_M8_COP_coated [endoplasmic reticulum] => YDR261C_M8_COP_coated [cytoplasm] | several | - | - | -
YDR261C_COPII_ERGL_sec_Ypt1p_Uso1p_bug1p_Bet3p_Bet5p_Trs20p_Trs23p_Trs31p_Trs33p_complex: YDR261C_M8_COPII_common_ERGLA_Ypt1p_Uso1p_bug1p_Bet3p_Bet5p_Trs20p_Trs23p_Trs31p_Trs33p COPII fusion | H2O [cytoplasm] + GTP [cytoplasm] + YDR261C_M8_COP_coated [cytoplasm] => H+ [cytoplasm] + phosphate [cytoplasm] + GDP [cytoplasm] + YDR261C_M8 [Golgi] | several | - | - | -
YDR261C_LDSV_sec_Arf1p_Sec3p_Sec5p_Sec6p_Sec8p_Sec10p_Sec15p_Exo70p_Exo84p_Sec4p_Chc1p_Clc1p_complex: YDR261C M8 GNG G4 mature LDSV Arf1p Sec3p Sec5p Sec6p Sec8p Sec10p Sec15p Exo70p Exo84p Sec4p Chc1p Clc1p | H2O [cytoplasm] + GTP [cytoplasm] + YDR261C_M8_GNG_G4_mature [Golgi] => H+ [cytoplasm] + phosphate [cytoplasm] + GDP [cytoplasm] + YDR261C_folding [cell envelope] | several | - | - | -
r_0370_1_complex_formation | YDR261C_folding [cell envelope] => r_0370_1_complex [cytoplasm] | several | - | - | -
YDR268W_importing_m: Importing YDR268W into m | YDR268W_peptide [cytoplasm] => YDR268W_peptide [mitochondrion] | several | - | - | -
YDR268W_subunit_export_m: export YDR268W subunit from m | YDR268W_subunit [mitochondrion] => YDR268W_subunit [cytoplasm] | several | - | - | -
YDR270W_Post_translation_PSTA_sec_BIP_NEFS_complex | 25 H2O [cytoplasm] + 25 ATP [cytoplasm] + YDR270W_translocate_3 [cytoplasm] => 25 H+ [cytoplasm] + 25 phosphate [cytoplasm] + 25 ADP [cytoplasm] + YDR270W [endoplasmic reticulum] | several | - | - | -
YDR270W_ERADL_sec_Sbh1p_Sss1p_Ssh1p_Cdc48p_Ubx2p_Ufd1p_Npl4p_complex: YDR270W_Survaliancecplx formation of misfoled protein_Yos9p_Hrd1p_Hrd3p | 8 Ubiquitin_for_Transfer [cytoplasm] + YDR270W_misf_G5 [endoplasmic reticulum] => 8 Ubiquitin [cytoplasm] + YDR270W_misf_G6 [cytoplasm] | several | - | - | -
YDR270W_COPII_ERGL_sec_Sec13p_Sec31p_Sec16p_Sed4p_Sec5p_Sec17p_complex: YDR270W_COPII_common_ERGLA_Sec12p_Sar1p_Sec23p_Sec24p_Erv29p COPII formation | YDR270W_COP_coated [endoplasmic reticulum] => YDR270W_COP_coated [cytoplasm] | several | - | - | -
YDR270W_COPII_ERGL_sec_Ypt1p_Uso1p_bug1p_Bet3p_Bet5p_Trs20p_Trs23p_Trs31p_Trs33p_complex: YDR270W_COPII_common_ERGLA_Ypt1p_Uso1p_bug1p_Bet3p_Bet5p_Trs20p_Trs23p_Trs31p_Trs33p COPII fusion | H2O [cytoplasm] + GTP [cytoplasm] + YDR270W_COP_coated [cytoplasm] => H+ [cytoplasm] + phosphate [cytoplasm] + GDP [cytoplasm] + YDR270W [Golgi] | several | - | - | -
YDR284C_co_translation_TC_sec_SPC_complex: YDR284C Signal peptidase | H2O [cytoplasm] + YDR284C_translocate_3 [cytoplasm] => YDR284C [endoplasmic reticulum] + YDR284C_sp [endoplasmic reticulum] | several | - | - | -
YDR284C_export_sp_to_c: YDR284C_export sp to cytosol | YDR284C_sp [endoplasmic reticulum] => YDR284C_sp [cytoplasm] | several | - | - | -
YDR284C_ERADL_sec_Sbh1p_Sss1p_Ssh1p_Cdc48p_Ubx2p_Ufd1p_Npl4p_complex: YDR284C_Survaliancecplx formation of misfoled protein_Yos9p_Hrd1p_Hrd3p | 8 Ubiquitin_for_Transfer [cytoplasm] + YDR284C_misf_G5 [endoplasmic reticulum] => 8 Ubiquitin [cytoplasm] + YDR284C_misf_G6 [cytoplasm] | several | - | - | -
YDR284C_COPII_ERGL_sec_Sec13p_Sec31p_Sec16p_Sed4p_Sec5p_Sec17p_complex: YDR284C_COPII_common_ERGLA_Sec12p_Sar1p_Sec23p_Sec24p_Erv29p COPII formation | YDR284C_COP_coated [endoplasmic reticulum] => YDR284C_COP_coated [cytoplasm] | several | - | - | -
YDR284C_COPII_ERGL_sec_Ypt1p_Uso1p_bug1p_Bet3p_Bet5p_Trs20p_Trs23p_Trs31p_Trs33p_complex: YDR284C_COPII_common_ERGLA_Ypt1p_Uso1p_bug1p_Bet3p_Bet5p_Trs20p_Trs23p_Trs31p_Trs33p COPII fusion | H2O [cytoplasm] + GTP [cytoplasm] + YDR284C_COP_coated [cytoplasm] => H+ [cytoplasm] + phosphate [cytoplasm] + GDP [cytoplasm] + YDR284C [Golgi] | several | - | - | -
YDR284C_LDSV_sec_Arf1p_Sec3p_Sec5p_Sec6p_Sec8p_Sec10p_Sec15p_Exo70p_Exo84p_Sec4p_Chc1p_Clc1p_complex: YDR284C mature LDSV Arf1p Sec3p Sec5p Sec6p Sec8p Sec10p Sec15p Exo70p Exo84p Sec4p Chc1p Clc1p | H2O [cytoplasm] + GTP [cytoplasm] + YDR284C_mature [Golgi] => H+ [cytoplasm] + phosphate [cytoplasm] + GDP [cytoplasm] + YDR284C_folding [cell envelope] | several | - | - | -
r_2352_complex_formation | YDR284C_folding [cell envelope] => r_2352_complex [cytoplasm] | several | - | - | -
r_2353_complex_formation | YDR284C_folding [cell envelope] => r_2353_complex [cytoplasm] | several | - | - | -
r_2354_complex_formation | YDR284C_folding [cell envelope] => r_2354_complex [cytoplasm] | several | - | - | -
r_2355_complex_formation | YDR284C_folding [cell envelope] => r_2355_complex [cytoplasm] | several | - | - | -
r_2356_complex_formation | YDR284C_folding [cell envelope] => r_2356_complex [cytoplasm] | several | - | - | -
r_2357_complex_formation | YDR284C_folding [cell envelope] => r_2357_complex [cytoplasm] | several | - | - | -
r_2358_complex_formation | YDR284C_folding [cell envelope] => r_2358_complex [cytoplasm] | several | - | - | -
r_2359_complex_formation | YDR284C_folding [cell envelope] => r_2359_complex [cytoplasm] | several | - | - | -
r_3224_complex_formation | YDR284C_folding [cell envelope] => r_3224_complex [cytoplasm] | several | - | - | -
r_3225_complex_formation | YDR284C_folding [cell envelope] => r_3225_complex [cytoplasm] | several | - | - | -
r_3226_complex_formation | YDR284C_folding [cell envelope] => r_3226_complex [cytoplasm] | several | - | - | -
r_3227_complex_formation | YDR284C_folding [cell envelope] => r_3227_complex [cytoplasm] | several | - | - | -
r_3228_complex_formation | YDR284C_folding [cell envelope] => r_3228_complex [cytoplasm] | several | - | - | -
r_3229_complex_formation | YDR284C_folding [cell envelope] => r_3229_complex [cytoplasm] | several | - | - | -
r_3230_complex_formation | YDR284C_folding [cell envelope] => r_3230_complex [cytoplasm] | several | - | - | -
r_3231_complex_formation | YDR284C_folding [cell envelope] => r_3231_complex [cytoplasm] | several | - | - | -
r_3244_complex_formation | YDR284C_folding [cell envelope] => r_3244_complex [cytoplasm] | several | - | - | -
r_3245_complex_formation | YDR284C_folding [cell envelope] => r_3245_complex [cytoplasm] | several | - | - | -
r_3246_complex_formation | YDR284C_folding [cell envelope] => r_3246_complex [cytoplasm] | several | - | - | -
r_3247_complex_formation | YDR284C_folding [cell envelope] => r_3247_complex [cytoplasm] | several | - | - | -
YDR294C_Post_translation_PSTA_sec_BIP_NEFS_complex | 15 H2O [cytoplasm] + 15 ATP [cytoplasm] + YDR294C_translocate_3 [cytoplasm] => 15 H+ [cytoplasm] + 15 phosphate [cytoplasm] + 15 ADP [cytoplasm] + YDR294C [endoplasmic reticulum] | several | - | - | -
YDR294C_ERADL_sec_Sbh1p_Sss1p_Ssh1p_Cdc48p_Ubx2p_Ufd1p_Npl4p_complex: YDR294C_Survaliancecplx formation of misfoled protein_Yos9p_Hrd1p_Hrd3p | 8 Ubiquitin_for_Transfer [cytoplasm] + YDR294C_misf_G5 [endoplasmic reticulum] => 8 Ubiquitin [cytoplasm] + YDR294C_misf_G6 [cytoplasm] | several | - | - | -
YDR294C_COPII_ERGL_sec_Sec13p_Sec31p_Sec16p_Sed4p_Sec5p_Sec17p_complex: YDR294C_COPII_common_ERGLA_Sec12p_Sar1p_Sec23p_Sec24p_Erv29p COPII formation | YDR294C_COP_coated [endoplasmic reticulum] => YDR294C_COP_coated [cytoplasm] | several | - | - | -
YDR294C_COPII_ERGL_sec_Ypt1p_Uso1p_bug1p_Bet3p_Bet5p_Trs20p_Trs23p_Trs31p_Trs33p_complex: YDR294C_COPII_common_ERGLA_Ypt1p_Uso1p_bug1p_Bet3p_Bet5p_Trs20p_Trs23p_Trs31p_Trs33p COPII fusion | H2O [cytoplasm] + GTP [cytoplasm] + YDR294C_COP_coated [cytoplasm] => H+ [cytoplasm] + phosphate [cytoplasm] + GDP [cytoplasm] + YDR294C [Golgi] | several | - | - | -
YDR294C_GLER_COPI_formation_sec_Arf1p_Gea1p_Gea2p_Rer1p_Erd2p_Cop1p_Sec26p_Sec27p_Sec21p_Ret2p_Sec28p_Ret3p_complex: YDR294C mature GLER COPI formation Arf1p Gea1p Gea2p Rer1p Erd2p Cop1p Sec26p Sec27p Sec21p Ret2p Sec28p Ret3p | 2 H2O [cytoplasm] + 2 GTP [cytoplasm] + YDR294C_mature [Golgi] => 2 H+ [cytoplasm] + 2 phosphate [cytoplasm] + 2 GDP [cytoplasm] + YDR294C_mature_COPI_G1 [cytoplasm] | several | - | - | -
YDR294C_GLER_COPI_uncoating_and_fission_sec_Rer1p_Ret2p_Cop1p_Sec27p_Sec21p_Bet1p_complex: YDR294C mature GLER COPI uncoating and fission Rer1p Ret2p Cop1p Sec27p Sec21p Bet1p | YDR294C_mature_COPI_G1 [cytoplasm] => YDR294C_mature [endoplasmic reticulum] | several | - | - | -
YDR297W_Post_translation_PSTA_sec_BIP_NEFS_complex | 9 H2O [cytoplasm] + 9 ATP [cytoplasm] + YDR297W_translocate_3 [cytoplasm] => 9 H+ [cytoplasm] + 9 phosphate [cytoplasm] + 9 ADP [cytoplasm] + YDR297W [endoplasmic reticulum] | several | - | - | -
YDR297W_ERADM_sec_Sbh1p_Sss1p_Ssh1p_Cdc48p_Ubx2p_Ufd1p_Npl4p_complex | 8 Ubiquitin_for_Transfer [cytoplasm] + YDR297W_misf_G5 [endoplasmic reticulum] => 8 Ubiquitin [cytoplasm] + YDR297W_misf_G6 [cytoplasm] | several | - | - | -
YDR297W_COPII_ERGL_sec_Sec13p_Sec31p_Sec16p_Sed4p_Sec5p_Sec17p_complex: YDR297W_COPII_common_ERGLA_Sec12p_Sar1p_Sec23p_Sec24p_Erv29p COPII formation | YDR297W_COP_coated [endoplasmic reticulum] => YDR297W_COP_coated [cytoplasm] | several | - | - | -
YDR297W_COPII_ERGL_sec_Ypt1p_Uso1p_bug1p_Bet3p_Bet5p_Trs20p_Trs23p_Trs31p_Trs33p_complex: YDR297W_COPII_common_ERGLA_Ypt1p_Uso1p_bug1p_Bet3p_Bet5p_Trs20p_Trs23p_Trs31p_Trs33p COPII fusion | H2O [cytoplasm] + GTP [cytoplasm] + YDR297W_COP_coated [cytoplasm] => H+ [cytoplasm] + phosphate [cytoplasm] + GDP [cytoplasm] + YDR297W [Golgi] | several | - | - | -
YDR297W_GLER_COPI_formation_sec_Arf1p_Gea1p_Gea2p_Rer1p_Erd2p_Cop1p_Sec26p_Sec27p_Sec21p_Ret2p_Sec28p_Ret3p_complex: YDR297W mature GLER COPI formation Arf1p Gea1p Gea2p Rer1p Erd2p Cop1p Sec26p Sec27p Sec21p Ret2p Sec28p Ret3p | 2 H2O [cytoplasm] + 2 GTP [cytoplasm] + YDR297W_mature [Golgi] => 2 H+ [cytoplasm] + 2 phosphate [cytoplasm] + 2 GDP [cytoplasm] + YDR297W_mature_COPI_G1 [cytoplasm] | several | - | - | -
YDR297W_GLER_COPI_uncoating_and_fission_sec_Rer1p_Ret2p_Cop1p_Sec27p_Sec21p_Bet1p_complex: YDR297W mature GLER COPI uncoating and fission Rer1p Ret2p Cop1p Sec27p Sec21p Bet1p | YDR297W_mature_COPI_G1 [cytoplasm] => YDR297W_mature [endoplasmic reticulum] | several | - | - | -
YDR297W_GLER3_Final_demand: YDR297W_mature_GLER3_final demand | YDR297W_mature [endoplasmic reticulum] => YDR297W_folding [endoplasmic reticulum membrane] | several | - | - | -
r_0259_complex_formation | YDR297W_folding [endoplasmic reticulum membrane] => r_0259_complex [cytoplasm] | several | - | - | -
r_0261_complex_formation | YDR297W_folding [endoplasmic reticulum membrane] => r_0261_complex [cytoplasm] | several | - | - | -
r_0922_complex_formation | YDR297W_folding [endoplasmic reticulum membrane] => r_0922_complex [cytoplasm] | several | - | - | -
YDR298C_importing_m: Importing YDR298C into m | YDR298C_peptide [cytoplasm] => YDR298C_peptide [mitochondrion] | several | - | - | -
YDR298C_subunit_export_m: export YDR298C subunit from m | YDR298C_subunit [mitochondrion] => YDR298C_subunit [cytoplasm] | several | - | - | -
YDR302W_Post_translation_PSTA_sec_BIP_NEFS_complex | 6 H2O [cytoplasm] + 6 ATP [cytoplasm] + YDR302W_translocate_3 [cytoplasm] => 6 H+ [cytoplasm] + 6 phosphate [cytoplasm] + 6 ADP [cytoplasm] + YDR302W [endoplasmic reticulum] | several | - | - | -
YDR302W_ERADM_sec_Sbh1p_Sss1p_Ssh1p_Cdc48p_Ubx2p_Ufd1p_Npl4p_complex | 8 Ubiquitin_for_Transfer [cytoplasm] + YDR302W_misf_G5 [endoplasmic reticulum] => 8 Ubiquitin [cytoplasm] + YDR302W_misf_G6 [cytoplasm] | several | - | - | -
YDR302W_COPII_ERGL_sec_Sec13p_Sec31p_Sec16p_Sed4p_Sec5p_Sec17p_complex: YDR302W_COPII_common_ERGLA_Sec12p_Sar1p_Sec23p_Sec24p_Erv29p COPII formation | YDR302W_COP_coated [endoplasmic reticulum] => YDR302W_COP_coated [cytoplasm] | several | - | - | -
YDR302W_COPII_ERGL_sec_Ypt1p_Uso1p_bug1p_Bet3p_Bet5p_Trs20p_Trs23p_Trs31p_Trs33p_complex: YDR302W_COPII_common_ERGLA_Ypt1p_Uso1p_bug1p_Bet3p_Bet5p_Trs20p_Trs23p_Trs31p_Trs33p COPII fusion | H2O [cytoplasm] + GTP [cytoplasm] + YDR302W_COP_coated [cytoplasm] => H+ [cytoplasm] + phosphate [cytoplasm] + GDP [cytoplasm] + YDR302W [Golgi] | several | - | - | -
YDR302W_GLER_COPI_formation_sec_Arf1p_Gea1p_Gea2p_Rer1p_Erd2p_Cop1p_Sec26p_Sec27p_Sec21p_Ret2p_Sec28p_Ret3p_complex: YDR302W mature GLER COPI formation Arf1p Gea1p Gea2p Rer1p Erd2p Cop1p Sec26p Sec27p Sec21p Ret2p Sec28p Ret3p | 2 H2O [cytoplasm] + 2 GTP [cytoplasm] + YDR302W_mature [Golgi] => 2 H+ [cytoplasm] + 2 phosphate [cytoplasm] + 2 GDP [cytoplasm] + YDR302W_mature_COPI_G1 [cytoplasm] | several | - | - | -
YDR302W_GLER_COPI_uncoating_and_fission_sec_Rer1p_Ret2p_Cop1p_Sec27p_Sec21p_Bet1p_complex: YDR302W mature GLER COPI uncoating and fission Rer1p Ret2p Cop1p Sec27p Sec21p Bet1p | YDR302W_mature_COPI_G1 [cytoplasm] => YDR302W_mature [endoplasmic reticulum] | several | - | - | -
YDR302W_GLER3_Final_demand: YDR302W_mature_GLER3_final demand | YDR302W_mature [endoplasmic reticulum] => YDR302W_folding [endoplasmic reticulum membrane] | several | - | - | -
r_0523_1_fwd_complex_formation | YDR302W_folding [endoplasmic reticulum membrane] => r_0523_1_fwd_complex [cytoplasm] | several | - | - | -
r_0523_1_rvs_complex_formation | YDR302W_folding [endoplasmic reticulum membrane] => r_0523_1_rvs_complex [cytoplasm] | several | - | - | -
r_4709_2_complex_formation | YDR302W_folding [endoplasmic reticulum membrane] => r_4709_2_complex [cytoplasm] | several | - | - | -
r_4710_2_complex_formation | YDR302W_folding [endoplasmic reticulum membrane] => r_4710_2_complex [cytoplasm] | several | - | - | -
YDR315C_importing_n: Importing YDR315C into n | YDR315C_peptide [cytoplasm] => YDR315C_peptide [nucleus] | several | - | - | -
YDR315C_subunit_export_n: export YDR315C subunit from n | YDR315C_subunit [nucleus] => YDR315C_subunit [cytoplasm] | several | - | - | -
YDR322C_A_importing_m: Importing YDR322C_A into m | YDR322C_A_peptide [cytoplasm] => YDR322C_A_peptide [mitochondrion] | several | - | - | -
YDR322C_A_subunit_export_m: export YDR322C_A subunit from m | YDR322C_A_subunit [mitochondrion] => YDR322C_A_subunit [cytoplasm] | several | - | - | -
YDR342C_Post_translation_PSTA_sec_BIP_NEFS_complex | 14 H2O [cytoplasm] + 14 ATP [cytoplasm] + YDR342C_translocate_3 [cytoplasm] => 14 H+ [cytoplasm] + 14 phosphate [cytoplasm] + 14 ADP [cytoplasm] + YDR342C [endoplasmic reticulum] | several | - | - | -
YDR342C_ERADL_sec_Sbh1p_Sss1p_Ssh1p_Cdc48p_Ubx2p_Ufd1p_Npl4p_complex: YDR342C_M9_Survaliancecplx formation of misfoled protein_Yos9p_Hrd1p_Hrd3p | 8 Ubiquitin_for_Transfer [cytoplasm] + YDR342C_M9_misf_G5 [endoplasmic reticulum] => 8 Ubiquitin [cytoplasm] + YDR342C_M9_misf_G6 [cytoplasm] | several | - | - | -
YDR342C_ERAD7A_sec_Dsk2p_Rad23p_Png1p_Uba1p_complex: YDR342C M9 ERAD sec Dsk2p Rad23p Png1p Uba1p complex | YDR342C_M9_misf_G6 [cytoplasm] => 4 N-acetyl-alpha-D-glucosamine 1-phosphate [cytoplasm] + 14 D-mannose [endoplasmic reticulum] + YDR342C_misfolding [cytoplasm] | several | - | - | -
YDR342C_COPII_ERGL_sec_Sec13p_Sec31p_Sec16p_Sed4p_Sec5p_Sec17p_complex: YDR342C_M8_COPII_common_ERGLA_Sec12p_Sar1p_Sec23p_Sec24p_Erv29p COPII formation | YDR342C_M8_COP_coated [endoplasmic reticulum] => YDR342C_M8_COP_coated [cytoplasm] | several | - | - | -
YDR342C_COPII_ERGL_sec_Ypt1p_Uso1p_bug1p_Bet3p_Bet5p_Trs20p_Trs23p_Trs31p_Trs33p_complex: YDR342C_M8_COPII_common_ERGLA_Ypt1p_Uso1p_bug1p_Bet3p_Bet5p_Trs20p_Trs23p_Trs31p_Trs33p COPII fusion | H2O [cytoplasm] + GTP [cytoplasm] + YDR342C_M8_COP_coated [cytoplasm] => H+ [cytoplasm] + phosphate [cytoplasm] + GDP [cytoplasm] + YDR342C_M8 [Golgi] | several | - | - | -
YDR342C_LDSV_sec_Arf1p_Sec3p_Sec5p_Sec6p_Sec8p_Sec10p_Sec15p_Exo70p_Exo84p_Sec4p_Chc1p_Clc1p_complex: YDR342C M8 GNG G4 mature LDSV Arf1p Sec3p Sec5p Sec6p Sec8p Sec10p Sec15p Exo70p Exo84p Sec4p Chc1p Clc1p | H2O [cytoplasm] + GTP [cytoplasm] + YDR342C_M8_GNG_G4_mature [Golgi] => H+ [cytoplasm] + phosphate [cytoplasm] + GDP [cytoplasm] + YDR342C_folding [cell envelope] | several | - | - | -
r_1134_2_complex_formation | YDR342C_folding [cell envelope] => r_1134_2_complex [cytoplasm] | several | - | - | -
r_1139_2_complex_formation | YDR342C_folding [cell envelope] => r_1139_2_complex [cytoplasm] | several | - | - | -
r_1166_3_complex_formation | YDR342C_folding [cell envelope] => r_1166_3_complex [cytoplasm] | several | - | - | -
r_1707_1_fwd_complex_formation | YDR342C_folding [cell envelope] => r_1707_1_fwd_complex [cytoplasm] | several | - | - | -
r_1707_1_rvs_complex_formation | YDR342C_folding [cell envelope] => r_1707_1_rvs_complex [cytoplasm] | several | - | - | -
r_1877_1_fwd_complex_formation | YDR342C_folding [cell envelope] => r_1877_1_fwd_complex [cytoplasm] | several | - | - | -
r_1877_1_rvs_complex_formation | YDR342C_folding [cell envelope] => r_1877_1_rvs_complex [cytoplasm] | several | - | - | -
r_1910_2_fwd_complex_formation | YDR342C_folding [cell envelope] => r_1910_2_fwd_complex [cytoplasm] | several | - | - | -
r_1910_2_rvs_complex_formation | YDR342C_folding [cell envelope] => r_1910_2_rvs_complex [cytoplasm] | several | - | - | -
r_2041_1_complex_formation | YDR342C_folding [cell envelope] => r_2041_1_complex [cytoplasm] | several | - | - | -
r_4395_2_fwd_complex_formation | YDR342C_folding [cell envelope] => r_4395_2_fwd_complex [cytoplasm] | several | - | - | -
r_4395_2_rvs_complex_formation | YDR342C_folding [cell envelope] => r_4395_2_rvs_complex [cytoplasm] | several | - | - | -
r_4468_1_fwd_complex_formation | YDR342C_folding [cell envelope] => r_4468_1_fwd_complex [cytoplasm] | several | - | - | -
r_4468_1_rvs_complex_formation | YDR342C_folding [cell envelope] => r_4468_1_rvs_complex [cytoplasm] | several | - | - | -
YDR343C_Post_translation_PSTA_sec_BIP_NEFS_complex | 14 H2O [cytoplasm] + 14 ATP [cytoplasm] + YDR343C_translocate_3 [cytoplasm] => 14 H+ [cytoplasm] + 14 phosphate [cytoplasm] + 14 ADP [cytoplasm] + YDR343C [endoplasmic reticulum] | several | - | - | -
YDR343C_ERADL_sec_Sbh1p_Sss1p_Ssh1p_Cdc48p_Ubx2p_Ufd1p_Npl4p_complex: YDR343C_M9_Survaliancecplx formation of misfoled protein_Yos9p_Hrd1p_Hrd3p | 8 Ubiquitin_for_Transfer [cytoplasm] + YDR343C_M9_misf_G5 [endoplasmic reticulum] => 8 Ubiquitin [cytoplasm] + YDR343C_M9_misf_G6 [cytoplasm] | several | - | - | -
YDR343C_ERAD7A_sec_Dsk2p_Rad23p_Png1p_Uba1p_complex: YDR343C M9 ERAD sec Dsk2p Rad23p Png1p Uba1p complex | YDR343C_M9_misf_G6 [cytoplasm] => 4 N-acetyl-alpha-D-glucosamine 1-phosphate [cytoplasm] + 14 D-mannose [endoplasmic reticulum] + YDR343C_misfolding [cytoplasm] | several | - | - | -
YDR343C_COPII_ERGL_sec_Sec13p_Sec31p_Sec16p_Sed4p_Sec5p_Sec17p_complex: YDR343C_M8_COPII_common_ERGLA_Sec12p_Sar1p_Sec23p_Sec24p_Erv29p COPII formation | YDR343C_M8_COP_coated [endoplasmic reticulum] => YDR343C_M8_COP_coated [cytoplasm] | several | - | - | -
YDR343C_COPII_ERGL_sec_Ypt1p_Uso1p_bug1p_Bet3p_Bet5p_Trs20p_Trs23p_Trs31p_Trs33p_complex: YDR343C_M8_COPII_common_ERGLA_Ypt1p_Uso1p_bug1p_Bet3p_Bet5p_Trs20p_Trs23p_Trs31p_Trs33p COPII fusion | H2O [cytoplasm] + GTP [cytoplasm] + YDR343C_M8_COP_coated [cytoplasm] => H+ [cytoplasm] + phosphate [cytoplasm] + GDP [cytoplasm] + YDR343C_M8 [Golgi] | several | - | - | -
YDR343C_LDSV_sec_Arf1p_Sec3p_Sec5p_Sec6p_Sec8p_Sec10p_Sec15p_Exo70p_Exo84p_Sec4p_Chc1p_Clc1p_complex: YDR343C M8 GNG G4 mature LDSV Arf1p Sec3p Sec5p Sec6p Sec8p Sec10p Sec15p Exo70p Exo84p Sec4p Chc1p Clc1p | H2O [cytoplasm] + GTP [cytoplasm] + YDR343C_M8_GNG_G4_mature [Golgi] => H+ [cytoplasm] + phosphate [cytoplasm] + GDP [cytoplasm] + YDR343C_folding [cell envelope] | several | - | - | -
r_1134_3_complex_formation | YDR343C_folding [cell envelope] => r_1134_3_complex [cytoplasm] | several | - | - | -
r_1139_3_complex_formation | YDR343C_folding [cell envelope] => r_1139_3_complex [cytoplasm] | several | - | - | -
r_1166_4_complex_formation | YDR343C_folding [cell envelope] => r_1166_4_complex [cytoplasm] | several | - | - | -
r_1910_3_fwd_complex_formation | YDR343C_folding [cell envelope] => r_1910_3_fwd_complex [cytoplasm] | several | - | - | -
r_1910_3_rvs_complex_formation | YDR343C_folding [cell envelope] => r_1910_3_rvs_complex [cytoplasm] | several | - | - | -
r_4395_3_fwd_complex_formation | YDR343C_folding [cell envelope] => r_4395_3_fwd_complex [cytoplasm] | several | - | - | -
r_4395_3_rvs_complex_formation | YDR343C_folding [cell envelope] => r_4395_3_rvs_complex [cytoplasm] | several | - | - | -
YDR345C_Post_translation_PSTA_sec_BIP_NEFS_complex | 14 H2O [cytoplasm] + 14 ATP [cytoplasm] + YDR345C_translocate_3 [cytoplasm] => 14 H+ [cytoplasm] + 14 phosphate [cytoplasm] + 14 ADP [cytoplasm] + YDR345C [endoplasmic reticulum] | several | - | - | -
YDR345C_ERADL_sec_Sbh1p_Sss1p_Ssh1p_Cdc48p_Ubx2p_Ufd1p_Npl4p_complex: YDR345C_M9_Survaliancecplx formation of misfoled protein_Yos9p_Hrd1p_Hrd3p | 8 Ubiquitin_for_Transfer [cytoplasm] + YDR345C_M9_misf_G5 [endoplasmic reticulum] => 8 Ubiquitin [cytoplasm] + YDR345C_M9_misf_G6 [cytoplasm] | several | - | - | -
YDR345C_ERAD7A_sec_Dsk2p_Rad23p_Png1p_Uba1p_complex: YDR345C M9 ERAD sec Dsk2p Rad23p Png1p Uba1p complex | YDR345C_M9_misf_G6 [cytoplasm] => 4 N-acetyl-alpha-D-glucosamine 1-phosphate [cytoplasm] + 14 D-mannose [endoplasmic reticulum] + YDR345C_misfolding [cytoplasm] | several | - | - | -
YDR345C_COPII_ERGL_sec_Sec13p_Sec31p_Sec16p_Sed4p_Sec5p_Sec17p_complex: YDR345C_M8_COPII_common_ERGLA_Sec12p_Sar1p_Sec23p_Sec24p_Erv29p COPII formation | YDR345C_M8_COP_coated [endoplasmic reticulum] => YDR345C_M8_COP_coated [cytoplasm] | several | - | - | -
YDR345C_COPII_ERGL_sec_Ypt1p_Uso1p_bug1p_Bet3p_Bet5p_Trs20p_Trs23p_Trs31p_Trs33p_complex: YDR345C_M8_COPII_common_ERGLA_Ypt1p_Uso1p_bug1p_Bet3p_Bet5p_Trs20p_Trs23p_Trs31p_Trs33p COPII fusion | H2O [cytoplasm] + GTP [cytoplasm] + YDR345C_M8_COP_coated [cytoplasm] => H+ [cytoplasm] + phosphate [cytoplasm] + GDP [cytoplasm] + YDR345C_M8 [Golgi] | several | - | - | -
YDR345C_LDSV_sec_Arf1p_Sec3p_Sec5p_Sec6p_Sec8p_Sec10p_Sec15p_Exo70p_Exo84p_Sec4p_Chc1p_Clc1p_complex: YDR345C M8 GNG G4 mature LDSV Arf1p Sec3p Sec5p Sec6p Sec8p Sec10p Sec15p Exo70p Exo84p Sec4p Chc1p Clc1p | H2O [cytoplasm] + GTP [cytoplasm] + YDR345C_M8_GNG_G4_mature [Golgi] => H+ [cytoplasm] + phosphate [cytoplasm] + GDP [cytoplasm] + YDR345C_folding [cell envelope] | several | - | - | -
r_1134_4_complex_formation | YDR345C_folding [cell envelope] => r_1134_4_complex [cytoplasm] | several | - | - | -
r_1139_4_complex_formation | YDR345C_folding [cell envelope] => r_1139_4_complex [cytoplasm] | several | - | - | -
r_1166_5_complex_formation | YDR345C_folding [cell envelope] => r_1166_5_complex [cytoplasm] | several | - | - | -
r_1910_4_fwd_complex_formation | YDR345C_folding [cell envelope] => r_1910_4_fwd_complex [cytoplasm] | several | - | - | -
r_1910_4_rvs_complex_formation | YDR345C_folding [cell envelope] => r_1910_4_rvs_complex [cytoplasm] | several | - | - | -
r_4395_4_fwd_complex_formation | YDR345C_folding [cell envelope] => r_4395_4_fwd_complex [cytoplasm] | several | - | - | -
r_4395_4_rvs_complex_formation | YDR345C_folding [cell envelope] => r_4395_4_rvs_complex [cytoplasm] | several | - | - | -
YDR352W_co_translation_TC_sec_SPC_complex: YDR352W Signal peptidase | H2O [cytoplasm] + YDR352W_translocate_3 [cytoplasm] => YDR352W [endoplasmic reticulum] + YDR352W_sp [endoplasmic reticulum] | several | - | - | -
YDR352W_export_sp_to_c: YDR352W_export sp to cytosol | YDR352W_sp [endoplasmic reticulum] => YDR352W_sp [cytoplasm] | several | - | - | -
YDR352W_ERADL_sec_Sbh1p_Sss1p_Ssh1p_Cdc48p_Ubx2p_Ufd1p_Npl4p_complex: YDR352W_Survaliancecplx formation of misfoled protein_Yos9p_Hrd1p_Hrd3p | 8 Ubiquitin_for_Transfer [cytoplasm] + YDR352W_misf_G5 [endoplasmic reticulum] => 8 Ubiquitin [cytoplasm] + YDR352W_misf_G6 [cytoplasm] | several | - | - | -
YDR352W_COPII_ERGL_sec_Sec13p_Sec31p_Sec16p_Sed4p_Sec5p_Sec17p_complex: YDR352W_COPII_common_ERGLA_Sec12p_Sar1p_Sec23p_Sec24p_Erv29p COPII formation | YDR352W_COP_coated [endoplasmic reticulum] => YDR352W_COP_coated [cytoplasm] | several | - | - | -
YDR352W_COPII_ERGL_sec_Ypt1p_Uso1p_bug1p_Bet3p_Bet5p_Trs20p_Trs23p_Trs31p_Trs33p_complex: YDR352W_COPII_common_ERGLA_Ypt1p_Uso1p_bug1p_Bet3p_Bet5p_Trs20p_Trs23p_Trs31p_Trs33p COPII fusion | H2O [cytoplasm] + GTP [cytoplasm] + YDR352W_COP_coated [cytoplasm] => H+ [cytoplasm] + phosphate [cytoplasm] + GDP [cytoplasm] + YDR352W [Golgi] | several | - | - | -
YDR352W_ALPtransport_sec_Apl6p_Aps3p_Apm3p_Apl5p_Vam3p_Clc1p_Chc1p_Arf1p_Swa2p_Vps1p_complex: YDR352W_mature_Direct vacuol transit pathway_Apl6p_Aps3p_Apm3p_Apl5p_Vam3p_Clc1p_Chc1p_Arf1p_Swa2p_Vps1p | 4 H2O [cytoplasm] + 4 GTP [cytoplasm] + YDR352W_mature [Golgi] => 4 H+ [cytoplasm] + 4 phosphate [cytoplasm] + 4 GDP [cytoplasm] + YDR352W_folding [vacuolar membrane] | several | - | - | -
r_4161_2_fwd_complex_formation | YDR352W_folding [vacuolar membrane] => r_4161_2_fwd_complex [cytoplasm] | several | - | - | -
r_4161_2_rvs_complex_formation | YDR352W_folding [vacuolar membrane] => r_4161_2_rvs_complex [cytoplasm] | several | - | - | -
r_4162_2_fwd_complex_formation | YDR352W_folding [vacuolar membrane] => r_4162_2_fwd_complex [cytoplasm] | several | - | - | -
r_4162_2_rvs_complex_formation | YDR352W_folding [vacuolar membrane] => r_4162_2_rvs_complex [cytoplasm] | several | - | - | -
r_4163_2_fwd_complex_formation | YDR352W_folding [vacuolar membrane] => r_4163_2_fwd_complex [cytoplasm] | several | - | - | -
r_4163_2_rvs_complex_formation | YDR352W_folding [vacuolar membrane] => r_4163_2_rvs_complex [cytoplasm] | several | - | - | -
YDR353W_Post_translation_PSTA_sec_BIP_NEFS_complex | 8 H2O [cytoplasm] + 8 ATP [cytoplasm] + YDR353W_translocate_3 [cytoplasm] => 8 H+ [cytoplasm] + 8 phosphate [cytoplasm] + 8 ADP [cytoplasm] + YDR353W [endoplasmic reticulum] | several | - | - | -
YDR353W_ERADL_sec_Sbh1p_Sss1p_Ssh1p_Cdc48p_Ubx2p_Ufd1p_Npl4p_complex: YDR353W_DSB_Survaliancecplx formation of misfoled protein_Yos9p_Hrd1p_Hrd3p | 8 Ubiquitin_for_Transfer [cytoplasm] + YDR353W_DSB_misf_G5 [endoplasmic reticulum] => 8 Ubiquitin [cytoplasm] + YDR353W_DSB_misf_G6 [cytoplasm] | several | - | - | -
YDR353W_COPII_ERGL_sec_Sec13p_Sec31p_Sec16p_Sed4p_Sec5p_Sec17p_complex: YDR353W_DSB_COPII_common_ERGLA_Sec12p_Sar1p_Sec23p_Sec24p_Erv29p COPII formation | YDR353W_DSB_COP_coated [endoplasmic reticulum] => YDR353W_DSB_COP_coated [cytoplasm] | several | - | - | -
YDR353W_COPII_ERGL_sec_Ypt1p_Uso1p_bug1p_Bet3p_Bet5p_Trs20p_Trs23p_Trs31p_Trs33p_complex: YDR353W_DSB_COPII_common_ERGLA_Ypt1p_Uso1p_bug1p_Bet3p_Bet5p_Trs20p_Trs23p_Trs31p_Trs33p COPII fusion | H2O [cytoplasm] + GTP [cytoplasm] + YDR353W_DSB_COP_coated [cytoplasm] => H+ [cytoplasm] + phosphate [cytoplasm] + GDP [cytoplasm] + YDR353W_DSB [Golgi] | several | - | - | -